Glycolysis/gluconeogenesis in Staphylococcus aureus PPUKM 377 2009
Subsystem of AGORA2 Staphylococcus aureus PPUKM 377 2009, a genome-scale metabolic model of Staphylococcus aureus PPUKM 377 2009, version 2.01. It holds 33 reactions and 31 genes.

- Water + Salicin 6-phosphate -> 2-(Hydroxymethyl)phenol + D-Glucose 6-phosphate in the cytosol. 6-phospho-beta-glucosidase (EC 3.2.1.86), encoded by C768_RS0101210.
- D-Glucose 6-phosphate <-> beta-D-glucose 6-phosphate in the cytosol. alpha-D-Glucose 6-phosphate ketol-isomerase (EC 5.3.1.9), encoded by C768_RS0104390.
- beta-D-glucose 6-phosphate <-> D-Fructose 6-phosphate in the cytosol. beta-D-Glucose 6-phosphate ketol-isomerase (EC 5.3.1.9), encoded by C768_RS0104390.
- ATP + D-Fructose 6-phosphate -> ADP + D-Fructose 1,6-bisphosphate + proton in the cytosol. Phosphofructokinase (EC 2.7.1.11), encoded by 1235277.3.1681_22.peg.
- D-Fructose 1,6-bisphosphate <-> Dihydroxyacetone phosphate + Glyceraldehyde 3-phosphate in the cytosol. Fructose-Bisphosphate Aldolase (EC 4.1.2.13), encoded by 1235277.3.2052_5.peg or 1235277.3.2541_4.peg.
- Dihydroxyacetone phosphate <-> Glyceraldehyde 3-phosphate in the cytosol. Triose-Phosphate Isomerase (EC 5.3.1.1), encoded by 1235277.3.760_45.peg.
- Glyceraldehyde 3-phosphate + Nicotinamide adenine dinucleotide + hydrogenphosphate <-> 3-Phospho-D-glyceroyl phosphate + proton + Nicotinamide adenine dinucleotide - reduced in the cytosol. Glyceraldehyde-3-Phosphate Dehydrogenase (EC 1.2.1.12, 1.2.1.59), no gene assigned.
- 3-Phospho-D-glyceroyl phosphate + Water -> 3-Phospho-D-glycerate + proton + hydrogenphosphate in the cytosol. Acylphosphatase (EC 3.6.1.7), encoded by C768_RS0106635.
- 3-Phospho-D-glycerate + ATP <-> 3-Phospho-D-glyceroyl phosphate + ADP in the cytosol. Phosphoglycerate Kinase (EC 2.7.2.3), encoded by 1235277.3.759_30.peg.
- Glyceraldehyde 3-phosphate + Nicotinamide adenine dinucleotide phosphate + hydrogenphosphate <-> 3-Phospho-D-glyceroyl phosphate + proton + Nicotinamide adenine dinucleotide phosphate - reduced in the cytosol. D-Glyceraldehyde-3-phosphate:NADP+ oxidoreductase(phosphorylating) (EC 1.2.1.13, 1.2.1.59), encoded by C768_RS0108030.
- D-Glycerate 2-phosphate <-> 3-Phospho-D-glycerate in the cytosol. Phosphoglycerate Mutase (EC 5.4.2.1, 5.4.2.11, 5.4.2.12), encoded by 1235277.3.2349_33.peg.
- D-Fructose 1,6-bisphosphate + Water -> D-Fructose 6-phosphate + hydrogenphosphate in the cytosol. Fructose-Bisphosphatase (EC 3.1.3.11), encoded by 1235277.3.2448_9.peg.
- D-Glucose 6-phosphate <-> D-Fructose 6-phosphate in the cytosol. Glucose-6-Phosphate Isomerase (EC 5.3.1.9), encoded by 1235277.3.907_27.peg.
- D-Glucose 1-phosphate <-> D-Glucose 6-phosphate in the cytosol. Phosphoglucomutase (EC 5.4.2.2, 5.4.2.5, 5.4.2.8), no gene assigned.
- Water + Salicin 6-phosphate -> 2-(Hydroxymethyl)phenol + beta-D-glucose 6-phosphate in the cytosol. Salicin 6 phosphate glucohydrolase (EC 3.2.1.86), encoded by C768_RS0101210.
- Arbutin 6-phosphate + Water -> D-Glucose 6-phosphate + Hydroquinone in the cytosol. Arbutin 6-phosphate glucohydrolase (EC 3.2.1.86), encoded by C768_RS0101210.
- Arbutin 6-phosphate + Water -> beta-D-glucose 6-phosphate + Hydroquinone in the cytosol. Arbutin 6-phosphate glucohydrolase (EC 3.2.1.86), encoded by C768_RS0101210.
- Ethanol + Nicotinamide adenine dinucleotide <-> Acetaldehyde + proton + Nicotinamide adenine dinucleotide - reduced in the cytosol. alcohol dehydrogenase (ethanol) (EC 1.1.1.1, 1.1.1.71), encoded by C768_RS0102820 or C768_RS0100625.
- Acetaldehyde + Water + Nicotinamide adenine dinucleotide -> Acetate + 2 proton + Nicotinamide adenine dinucleotide - reduced in the cytosol. Aldehyde Dehydrogenase (Acetaldehyde, NAD) (EC 1.2.1.3, 1.2.1.5), encoded by C768_RS0109275 or C768_RS0109935.
- Acetate + ATP + Coenzyme A -> Acetyl-CoA + AMP + Diphosphate in the cytosol. Acetyl Coenzyme A Synthetase (EC 6.2.1.1), encoded by C768_RS0108255.
- S-Acetyldihydrolipoamide + Coenzyme A <-> Acetyl-CoA + dihydrolipoamide in the cytosol. pyruvate dehydrogenase (dihydrolipoamide) reversible (EC 2.3.1.12), encoded by C768_RS0105055.
- dihydrolipoamide + Nicotinamide adenine dinucleotide -> proton + lipoamide + Nicotinamide adenine dinucleotide - reduced in the cytosol. pyruvate dehydrogenase (dihydrolipoamide dehydrogenase) (EC 1.8.1.4), encoded by C768_RS0107225 or C768_RS0105060 or C768_RS0102765.
- Acetaldehyde + Thiamine diphosphate <-> Hydroxy ethyl Thiamin diphosphate in the cytosol. Thiamin diphosphate carboxylase, encoded by C768_RS0100820.
- D-Glyceraldehyde + Water + Nicotinamide adenine dinucleotide -> D-glycerate + 2 proton + Nicotinamide adenine dinucleotide - reduced in the cytosol. aldehyde dehydrogenase D glyceraldehyde NAD, encoded by C768_RS0109935 or C768_RS0109275.
- 6-Phospho-beta-D-glucosyl-(1,4)-D-glucose + Water -> D-Glucose 6-phosphate + D-glucose in the cytosol. 6-phospho-beta-glucosidase (EC 3.2.1.86), encoded by C768_RS0101210.
- beta D-glucose <-> D-glucose in the cytosol. aldose 1-epimerase (glucose), reversible (EC 5.1.3.3), encoded by C768_RS0110985.
- ATP + D-glucose -> ADP + D-Glucose 6-phosphate + proton in the cytosol. Hexokinase (D-Glucose:ATP) (EC 2.7.1.1, 2.7.1.2), encoded by C768_RS0107365.
- D-Glycerate 2-phosphate <-> Water + Phosphoenolpyruvate in the cytosol. Enolase (EC 4.2.1.11), encoded by 1235277.3.763_3.peg.
- ADP + proton + Phosphoenolpyruvate -> ATP + Pyruvate in the cytosol. Pyruvate Kinase (EC 2.7.1.40), encoded by 1235277.3.1680_36.peg.
- L-lactate + Nicotinamide adenine dinucleotide <-> proton + Nicotinamide adenine dinucleotide - reduced + Pyruvate in the cytosol. L-Lactate Dehydrogenase (EC 1.1.1.27), encoded by C768_RS0101085 or C768_RS0112305.
- ATP + D-Fructose 1-phosphate -> ADP + D-Fructose 1,6-bisphosphate + proton in the cytosol. fructose-1-phosphate kinase (EC 2.7.1.56), encoded by C768_RS0103275 and C768_RS0110290.
- ATP + beta D-glucose -> ADP + beta-D-glucose 6-phosphate + proton in the cytosol. ATPD-glucose 6-phosphotransferase (EC 2.7.1.1), encoded by C768_RS0107365.
- ATP + D-Tagatose 6-phosphate -> ADP + proton + D-Tagatose 1,6-biphosphate in the cytosol. Phosphofructokinase (EC 2.7.1.11), encoded by (C768_RS0103275 and C768_RS0110290) or C768_RS0108085.